ecModel_batch (SysBioChalmers/EnzymeConstrained_humanModels): Glycosphingolipid biosynthesis-globo series
Organism: Homo sapiens
12 reactions and 9 genes.

- globoside + UDP-galactose -> galactosylgloboside + UDP in the cytosol. HMR 0809 (EC 2.4.1.-), no gene assigned.
- CMP-N-acetylneuraminate + galactosylgloboside -> pmet_HMR_0812 in the cytosol. (arm), encoded by ST3GAL1 or ST3GAL4 or ST3GAL2.
- 8.6806e-06 prot_Q11201 [extracellular] + pmet_HMR_0812 [cytosol] -> CMP [cytosol] + monosialylgalactosylgloboside [cytosol]. (No1), encoded by ST3GAL1.
- 0.00047081 prot_Q11206 [extracellular] + pmet_HMR_0812 [cytosol] -> CMP [cytosol] + monosialylgalactosylgloboside [cytosol]. (No2), encoded by ST3GAL4.
- 8.6806e-06 prot_Q16842 [extracellular] + pmet_HMR_0812 [cytosol] -> CMP [cytosol] + monosialylgalactosylgloboside [cytosol]. (No3), encoded by ST3GAL2.
- globotriaosylceramide [cytosol] + H2O [cytosol] + 2.7778e-11 prot_P06280 [extracellular] -> galactose [cytosol] + LacCer pool [cytosol]. (No1), encoded by GLA.
- globoside + H2O -> pmet_HMR_0807 in the cytosol. (arm), encoded by HEXB or HEXD or HEXA.
- 2.0032e-07 prot_P07686 [extracellular] + pmet_HMR_0807 [cytosol] -> globotriaosylceramide [cytosol] + N-acetylgalactosamine [cytosol]. (No1), encoded by HEXB.
- 2.0032e-07 prot_Q8WVB3 [extracellular] + pmet_HMR_0807 [cytosol] -> globotriaosylceramide [cytosol] + N-acetylgalactosamine [cytosol]. (No2), encoded by HEXD.
- 2.0032e-07 prot_P06865 [extracellular] + pmet_HMR_0807 [cytosol] -> globotriaosylceramide [cytosol] + N-acetylgalactosamine [cytosol]. (No3), encoded by HEXA.
- globoside [cytosol] + UDP-N-acetyl-D-galactosamine [cytosol] + 8.0051e-05 prot_Q8N5D6 [extracellular] -> IV3GalNAca-Gb4Cer [cytosol] + UDP [cytosol]. (No1), encoded by GBGT1.
- H2O [cytosol] + IV3GalNAca-Gb4Cer [cytosol] + 1.7042e-05 prot_P17050 [extracellular] -> globoside [cytosol] + N-acetylgalactosamine [cytosol]. (No1), encoded by NAGA.